One subsystem of Vibrio cholerae O1 biovar eltor str. N16961 (ModelSEED/ProjectNotebooks), a genome-scale metabolic model of Vibrio cholerae O1 biovar El Tor str. N16961: 5 reactions and 7 genes.
The model file names no subsystems; reactions are grouped by the subsystem or pathway that their identifiers have in BiGG, VMH, KEGG or MetaCyc, so a group may be only a fragment of its pathway.

- D-Tagatose 6-phosphate + ATP <-> ADP + D-Tagatose 1,6-biphosphate in the cytosol. ATP:D-tagatose-6-phosphate 1-phosphotransferase (EC 2.7.1.11, 2.7.1.144, 2.7.1.56), encoded by peg_3249 or peg_3923.
- Galactose + ATP <-> ADP + D-Galactose 1-phosphate in the cytosol. ATP:D-galactose 1-phosphotransferase (EC 2.7.1.6), encoded by peg_4188.
- D-Galactose 1-phosphate + UTP <-> PPi + UDP-galactose in the cytosol. UTP:alpha-D-hexose-1-phosphate uridylyltransferase (EC 2.7.7.10), encoded by peg_1577.
- UDP-glucose <-> UDP-galactose in the cytosol. UDPglucose 4-epimerase (EC 5.1.3.2), encoded by peg_3501 or peg_259.
- Melitose + H2O <-> Melibiose + D-Fructose in the cytosol. Raffinose fructohydrolase (EC 3.2.1.26), encoded by peg_3385.

Genes: peg_1577, peg_3249, peg_3923, peg_4188, peg_3501, peg_259, peg_3385

Subsystem: Galactose metabolism